One subsystem of EMBL GEMs Dyadobacter fermentans DSM 18053, a genome-scale metabolic model of Dyadobacter fermentans DSM 18053: 3 reactions and 1 gene.
The model file names no subsystems; reactions are grouped by the subsystem or pathway that their identifiers have in BiGG, VMH, KEGG or MetaCyc, so a group may be only a fragment of its pathway.

reaction | equation | compartment | EC | gene rule | PMID
Deoxyadenosine kinase | ATP + Deoxyadenosine → ADP + DAMP + H+ | cytosol | 2.7.1.76 | WP_012780094.1 | -
Deoxyguanosine kinase | ATP + Deoxyguanosine → ADP + DGMP + H+ | cytosol | 2.7.1.113, 2.7.1.145, 2.7.1.74 | - | -
Gnnuc | Guanosine + H2O → Guanine + D-Ribose | cytosol | 3.2.2.8 | - | -

Subsystem: Purine metabolism